One subsystem of KBase model GCF_000576555.1, a genome-scale metabolic model of Hymenobacter swuensis DY53: 3 reactions and 1 gene.
The model file names no subsystems; reactions are grouped by the subsystem or pathway that their identifiers have in BiGG, VMH, KEGG or MetaCyc, so a group may be only a fragment of its pathway.

1. salicylate,NADH:oxygen oxidoreductase (1-hydroxylating,decarboxylating), EC 1.14.13.1
   NADH + O2 + 2 H+ + 3-Methylsalicylate => H2O + NAD + CO2 + 3-Methylcatechol  (cytosol)
   Genes: HSW_RS06640
   KEGG R06915

2. salicylate,NADH:oxygen oxidoreductase (1-hydroxylating,decarboxylating), EC 1.14.13.1
   NADH + O2 + 2 H+ + m-Cresotic acid => H2O + NAD + CO2 + 4-Methylcatechol  (cytosol)
   Genes: HSW_RS06640
   KEGG R06939

3. salicylate,NADH:oxygen oxidoreductase (1-hydroxylating,decarboxylating), EC 1.14.13.1
   NADH + O2 + 2 H+ + 4-Hydroxymethylsalicylate => H2O + NAD + CO2 + 4-Hydroxymethylcatechol  (cytosol)
   Genes: HSW_RS06640
   KEGG R06936

Subsystem: Naphthalene degradation